# Glutathione metabolism - Streptomyces sp. W1SF4
KEGG pathway stws00480
Organism: Streptomyces sp. W1SF4
Derived from the reference map by orthology, which does not show that the pathway is active here.
Only part of this genome's gene assignments is listed here.
Class: Metabolism > Metabolism of other amino acids

## Reactions
L-Glutamate => gamma-L-Glutamyl-L-cysteine. ATP + L-Glutamate + L-Cysteine <=> ADP + Orthophosphate + gamma-L-Glutamyl-L-cysteine (R00894, EC 6.3.2.2). Catalysed by glutamate---cysteine ligase: egtA (D1J60_30740).
NADP+ => NADPH. 6-Phospho-D-gluconate + NADP+ <=> D-Ribulose 5-phosphate + CO2 + NADPH + H+ (R01528, EC 1.1.1.44). Catalysed by 6-phosphogluconate dehydrogenase: gnd (D1J60_17500).
